A KEGG organism pathway
Organism: Mycobacterium marinum E11 (Prokaryotes > Bacteria > Actinomycetota > Mycobacterium)
Genes are placed on KEGG's reference pathway by orthology. The organism may not use every step.
Only part of this genome's gene assignments is listed here.

Reactions:
Cholesterol => Cholest-4-en-3-one. Cholesterol + Oxygen <=> Cholest-4-en-3-one + Hydrogen peroxide (R01459, EC 1.1.3.6). Catalysed by cholesterol oxidase: choD (MMARE11_10990), choD_1 (MMARE11_37070).
Cholest-4-en-3-one => Delta4-Dafachronic acid. Cholest-4-en-3-one + 6 Reduced ferredoxin + 6 H+ + 3 Oxygen <=> Delta4-Dafachronic acid + 6 Oxidized ferredoxin + 4 H2O (R11357, EC 1.14.15.29). Catalysed by cholest-4-en-3-one 26-monooxygenase: cyp125A6 (MMARE11_27030), cyp125A7 (MMARE11_48420).
Androsta-1,4-diene-3,17-dione => 9alpha-Hydroxyandrosta-1,4-diene-3,17-dione. Androsta-1,4-diene-3,17-dione + 2 Reduced ferredoxin + 2 H+ + Oxygen <=> 9alpha-Hydroxyandrosta-1,4-diene-3,17-dione + 2 Oxidized ferredoxin + H2O (R09860, EC 1.14.15.30). Catalysed by 3-ketosteroid 9alpha-monooxygenase subunit B: hmp (MMARE11_48810).
3,4-Dihydroxy-9,10-secoandrosta-1,3,5(10)-triene-9,17-dione => 3-Hydroxy-5,9,17-trioxo-4,5:9,10-disecoandrosta-1(10),2-dien-4-oate. 3,4-Dihydroxy-9,10-secoandrosta-1,3,5(10)-triene-9,17-dione + Oxygen <=> 3-Hydroxy-5,9,17-trioxo-4,5:9,10-disecoandrosta-1(10),2-dien-4-oate (R04597, EC 1.13.11.25). Catalysed by 3,4-dihydroxy-9,10-secoandrosta-1,3,5(10)-triene-9,17-dione 4,5-dioxygenase: bphC (MMARE11_48780).
3-[(3aS,4S,7aS)-7a-Methyl-1,5-dioxo-octahydro-1H-inden-4-yl]propanoate => 3-[(3aS,4S,7aS)-7a-Methyl-1,5-dioxo-octahydro-1H-inden-4-yl]propanoyl-CoA. ATP + 3-[(3aS,4S,7aS)-7a-Methyl-1,5-dioxo-octahydro-1H-inden-4-yl]propanoate + CoA <=> AMP + Diphosphate + 3-[(3aS,4S,7aS)-7a-Methyl-1,5-dioxo-octahydro-1H-inden-4-yl]propanoyl-CoA (R10769, EC 6.2.1.41). Catalysed by HIP---CoA ligase: fadD3_2 (MMARE11_45140), fadD3 (MMARE11_48650).
3-[(3aS,4S,5R,7aS)-5-Hydroxy-7a-methyl-1-oxooctahydro-1H-inden-4-yl]propanoyl-CoA => (2E)-3-[(3aS,4S,5R,7aS)-5-Hydroxy-7a-methyl-1-oxooctahydro-1H-inden-4-yl]prop-2-enoyl-CoA. 3-[(3aS,4S,5R,7aS)-5-Hydroxy-7a-methyl-1-oxooctahydro-1H-inden-4-yl]propanoyl-CoA + Acceptor <=> (2E)-3-[(3aS,4S,5R,7aS)-5-Hydroxy-7a-methyl-1-oxooctahydro-1H-inden-4-yl]prop-2-enoyl-CoA + Reduced acceptor (R13476, EC 1.3.99.-). Catalysed by 5OH-HIP-CoA dehydrogenase: fadE33 (MMARE11_48680).
3-[(3aS,4S,5R,7aS)-5-Hydroxy-7a-methyl-1-oxooctahydro-1H-inden-4-yl]-3-oxopropanoyl-CoA => Acetyl-CoA + (3aS,4S,5R,7aS)-5-Hydroxy-7a-methyl-1-oxooctahydro-1H-indene-4-carboxyl-CoA. 3-[(3aS,4S,5R,7aS)-5-Hydroxy-7a-methyl-1-oxooctahydro-1H-inden-4-yl]-3-oxopropanoyl-CoA + CoA <=> (3aS,4S,5R,7aS)-5-Hydroxy-7a-methyl-1-oxooctahydro-1H-indene-4-carboxyl-CoA + Acetyl-CoA (R13479, EC 2.3.1.16). Catalysed by acetyl-CoA acyltransferase: ltp1_1 (MMARE11_01290), fadA6_4 (MMARE11_12830), ltp1 (MMARE11_18460), fadA6_3 (MMARE11_41320), fadA6_2 (MMARE11_45680), fadA5 (MMARE11_48430), fadA6_1 (MMARE11_48600).
(7aS)-7a-Methyl-1,5-dioxo-2,3,5,6,7,7a-hexahydro-1H-indene-4-carboxyl-CoA => (3R)-2-(2-carboxyethyl)-3-methyl-6-oxocyclohex-1-ene-1-carboxyl-CoA. (7aS)-7a-Methyl-1,5-dioxo-2,3,5,6,7,7a-hexahydro-1H-indene-4-carboxyl-CoA + H2O <=> (3R)-2-(2-carboxyethyl)-3-methyl-6-oxocyclohex-1-ene-1-carboxyl-CoA (R13481, EC 4.1.-.-). Catalysed by HIEC-CoA hydrolase: echA20 (MMARE11_48490).
9-Carboxy-6-methyl-3,7-dioxononanoyl-CoA => Acetyl-CoA + 7-Carboxy-4-methyl-5-oxoheptanoyl-CoA. 9-Carboxy-6-methyl-3,7-dioxononanoyl-CoA + CoA <=> 7-Carboxy-4-methyl-5-oxoheptanoyl-CoA + Acetyl-CoA (R13483, EC 2.3.1.16). Catalysed by acetyl-CoA acyltransferase: ltp1_1, fadA6_4, ltp1, fadA6_3, fadA6_2, fadA5, fadA6_1.
7-Carboxy-4-methyl-5-oxoheptanoyl-CoA => (2E)-7-Carboxy-4-methyl-5-oxohept-2-enoyl-CoA. 7-Carboxy-4-methyl-5-oxoheptanoyl-CoA + Acceptor <=> (2E)-7-Carboxy-4-methyl-5-oxohept-2-enoyl-CoA + Reduced acceptor (R13484, EC 1.3.99.-). Catalysed by acyl-CoA dehydrogenase: fadE31 (MMARE11_48660).
(2E)-7-Carboxy-4-methyl-5-oxohept-2-enoyl-CoA => 7-Carboxy-3-hydroxy-4-methyl-5-oxoheptanoyl-CoA. (2E)-7-Carboxy-4-methyl-5-oxohept-2-enoyl-CoA + H2O <=> 7-Carboxy-3-hydroxy-4-methyl-5-oxoheptanoyl-CoA (R13485, EC 4.2.1.-). Catalysed by enoyl-CoA hydratase: echA13 (MMARE11_27830), echA13_1 (MMARE11_47820).
Delta4-Dafachronic acid => (25S)-3-Oxocholest-4-en-26-oyl-CoA. ATP + Delta4-Dafachronic acid + CoA <=> AMP + Diphosphate + (25S)-3-Oxocholest-4-en-26-oyl-CoA (R10770, EC 6.2.1.42). Catalysed by 3-oxocholest-4-en-26-oate---CoA ligase: MMARE11_20070, fadD19_2 (MMARE11_38140), fadD19_1 (MMARE11_48110).
(25S)-3-Oxocholest-4-en-26-oyl-CoA => 3-Oxocholest-4,24-dien-26-oyl-CoA. (25S)-3-Oxocholest-4-en-26-oyl-CoA + Acceptor <=> 3-Oxocholest-4,24-dien-26-oyl-CoA + Reduced acceptor (R13463, EC 1.3.99.-). Catalysed by 3-oxocholest-4-en-26-oyl-CoA dehydrogenase beta subunit: fadE27 (MMARE11_48030).
Cholest-4-en-3-one => (25R)-3-Oxocholest-4-en-26-oate. Cholest-4-en-3-one + 6 Reduced [2Fe-2S] ferredoxin + 3 Oxygen <=> (25R)-3-Oxocholest-4-en-26-oate + 6 Oxidized [2Fe-2S] ferredoxin + 4 H2O (R11361, EC 1.14.15.28). Catalysed by cholest-4-en-3-one 26-monooxygenase: cyp142A3 (MMARE11_48130).
(25R)-3-Oxocholest-4-en-26-oate => (25R)-3-Oxocholest-4-en-26-oyl-CoA. (25R)-3-Oxocholest-4-en-26-oate + ATP + CoA <=> (25R)-3-Oxocholest-4-en-26-oyl-CoA + AMP + Diphosphate (R13461, EC 6.2.1.42). Catalysed by 3-oxocholest-4-en-26-oate---CoA ligase: MMARE11_20070, fadD19_2, fadD19_1.
(25R)-3-Oxocholest-4-en-26-oyl-CoA <=> (25S)-3-Oxocholest-4-en-26-oyl-CoA (R13462, EC 5.1.99.4). Catalysed by alpha-methylacyl-CoA racemase: mcr (MMARE11_41220), far (MMARE11_45070).
3,24-Dioxocholest-4-en-26-oyl-CoA => Propanoyl-CoA + 3-Oxochol-4-en-24-oyl-CoA. 3,24-Dioxocholest-4-en-26-oyl-CoA + CoA <=> 3-Oxochol-4-en-24-oyl-CoA + Propanoyl-CoA (R13467, EC 2.3.1.16). Catalysed by acetyl-CoA acyltransferase: ltp1_1, fadA6_4, ltp1, fadA6_3, fadA6_2, fadA5, fadA6_1.
3-Oxochol-4-en-24-oyl-CoA => 3-Oxochol-4,22-dien-24-oyl-CoA. 3-Oxochol-4-en-24-oyl-CoA + Acceptor <=> 3-Oxochol-4,22-dien-24-oyl-CoA + Reduced acceptor (R13468, EC 1.3.99.-). Catalysed by 3-oxochol-4-en-24-oyl-CoA dehydrogenase: fadE34 (MMARE11_48830).
(22S)-Hydroxy-3-oxochol-4-en-24-oyl-CoA => 3,22-Dioxochol-4-en-24-oyl-CoA. (22S)-Hydroxy-3-oxochol-4-en-24-oyl-CoA + NAD+ <=> 3,22-Dioxochol-4-en-24-oyl-CoA + NADH + H+ (R13470, EC 1.1.1.-). Catalysed by (22S)-hydroxy-3-oxochol-4-en-24-oyl-CoA dehydrogenase: MMARE11_48000.
3,22-Dioxochol-4-en-24-oyl-CoA => Acetyl-CoA + 3-Oxopregnene-20-carboxyl-CoA. 3,22-Dioxochol-4-en-24-oyl-CoA + CoA <=> 3-Oxopregnene-20-carboxyl-CoA + Acetyl-CoA (R13471, EC 2.3.1.16). Catalysed by acetyl-CoA acyltransferase: ltp1_1, fadA6_4, ltp1, fadA6_3, fadA6_2, fadA5, fadA6_1.
3-Oxopregnene-20-carboxyl-CoA => 3-Oxo-4,17-pregnadiene-20-carboxyl-CoA. 3-Oxopregnene-20-carboxyl-CoA + Acceptor <=> 3-Oxo-4,17-pregnadiene-20-carboxyl-CoA + Reduced acceptor (R13472). Catalysed by 3-oxo-4-pregnene-20-carboxyl-CoA dehydrogenase alpha subunit: fadE28 (MMARE11_48410); 3-oxo-4-pregnene-20-carboxyl-CoA dehydrogenase beta subunit: fadE29 (MMARE11_48400).
3-Oxo-4,17-pregnadiene-20-carboxyl-CoA => 17-Hydroxy-3-oxo-4-pregnene-20-carboxyl-CoA. 3-Oxo-4,17-pregnadiene-20-carboxyl-CoA + H2O <=> 17-Hydroxy-3-oxo-4-pregnene-20-carboxyl-CoA (R13473, EC 4.2.1.-). Catalysed by 3-oxo-4,17-pregnadiene-20-carboxyl-CoA hydratase alpha subunit: MMARE11_48390; 3-oxo-4,17-pregnadiene-20-carboxyl-CoA hydratase beta subunit: MMARE11_48380.
17-Hydroxy-3-oxo-4-pregnene-20-carboxyl-CoA => Propanoyl-CoA + Androstenedione. 17-Hydroxy-3-oxo-4-pregnene-20-carboxyl-CoA <=> Androstenedione + Propanoyl-CoA (R13474, EC 4.1.3.-). Catalysed by 17-hydroxy-3-oxo-4-pregnene-20-carboxyl-CoA lyase: ltp2_1 (MMARE11_48370).

The pathway described above: Steroid degradation - Mycobacterium marinum E11
KEGG pathway mmae00984
Class: Metabolism > Xenobiotics biodegradation and metabolism
